AGORA2 Acinetobacter baumannii ABNIH26: Lipopolysaccharide biosynthesis
Organism: Acinetobacter baumannii ABNIH26
30 reactions and 11 genes.

1. 3-deoxy-D-manno-octulosonic-acid 8-phosphate synthease, reversible (KDOPSr), EC 2.5.1.55
   D-Arabinose 5-phosphate + H2O + Phosphoenolpyruvate <-> 3-Deoxy-D-manno-octulosonate 8-phosphate + phosphate  (cytosol)
   Genes: ABNIH26_RS24880
   MetaNetX MNXR3176

2. 3-deoxy-manno-octulosonate-8-phosphatase (KDOPP), EC 3.1.3.45
   H2O + 3-Deoxy-D-manno-octulosonate 8-phosphate -> 3-Deoxy-D-manno-2-octulosonate + phosphate  (cytosol)
   Genes: ABNIH26_RS28290
   MetaNetX MNXR3175

3. 3-deoxy-manno-octulosonate cytidylyltransferase (KDOCT2), EC 2.7.7.38
   CTP + 3-Deoxy-D-manno-2-octulosonate -> CMP-3-deoxy-D-manno-octulosonate + Diphosphate  (cytosol)
   Genes: ABNIH26_RS26495
   MetaNetX MNXR69298

4. 3-deoxy-D-manno-octulosonic acid transferase (CDOSKT), EC 2.4.99.13
   CMP-3-deoxy-D-manno-octulosonate + KDO-lipid IV(A) <-> CMP + H+ + KDO(2)-lipid IV(A)  (cytosol)
   MetaNetX MNXR3620

5. Endotoxin Synthesis (lauroyl transferase) (EDTXS1), EC 2.3.1.-
   Dodecanoyl-ACP (n-C12:0ACP) + KDO(2)-lipid IV(A) -> acyl carrier protein + KDO(2)-lipid IV(A) with laurate  (cytosol)
   Genes: ABNIH26_RS23315 or ABNIH26_RS32780 or ABNIH26_RS28200
   MetaNetX MNXR37169

6. Endotoxin Synthesis (myristoyl transferase) (EDTXS2), EC 2.3.1.-
   KDO(2)-lipid IV(A) with laurate + Myristoyl-ACP (n-C14:0ACP) -> acyl carrier protein + KDO(2)-lipid (A)  (cytosol)
   MetaNetX MNXR26675

7. heptosyltransferase I (LPS core synthesis) (HEPT1), EC 2.4.1.-
   ADP-L-glycero-D-manno-heptose + KDO(2)-lipid (A) -> ADP + H+ + heptosyl-kdo2-lipidA  (cytosol)
   MetaNetX MNXR2941

8. heptosyltransferase II (LPS core synthesis) (HEPT2), EC 2.4.1.-
   ADP-L-glycero-D-manno-heptose + heptosyl-kdo2-lipidA -> ADP + H+ + heptosyl-heptosyl-kdo2-lipidA  (cytosol)
   MetaNetX MNXR2942

9. LPS heptose kinase I (LPS core synthesis) (HEPK1), EC 2.7.1.166
   ATP + heptosyl-heptosyl-kdo2-lipidA -> ADP + H+ + phospho-heptosyl-heptosyl-kdo2-lipidA  (cytosol)
   MetaNetX MNXR69227

10. heptosyltransferase III (LPS core synthesis) (HEPT3), EC 2.4.1.-
   ADP-L-glycero-D-manno-heptose + phospho-heptosyl-heptosyl-kdo2-lipidA -> ADP + H+ + heptosyl-phospho-heptosyl-heptosyl-kdo2-lipidA  (cytosol)
   MetaNetX MNXR83108

11. LPS heptose kinase II (LPS core synthesis) (HEPK2), EC 2.7.1.167
   ATP + heptosyl-phospho-heptosyl-heptosyl-kdo2-lipidA -> ADP + H+ + phospho-heptosyl-phospho-heptosyl-heptosyl-kdo2-lipidA  (cytosol)
   MetaNetX MNXR69228

12. 3-deoxy-D-manno-octulosonic acid transferase III (LPS core biosynthesis) (MOAT3C), EC 2.4.99.12
   CMP-3-deoxy-D-manno-octulosonate + phospho-heptosyl-phospho-heptosyl-heptosyl-kdo2-lipidA -> CMP + H+ + kdo-phospho-heptosyl-phospho-heptosyl-heptosyl-kdo2-lipidA  (cytosol)
   MetaNetX MNXR69478

13. rhamnosyltransferase I (LPS core biosynthesis) (RHAT1), EC 2.4.1.-
   dTDP-L-rhamnose + kdo-phospho-heptosyl-phospho-heptosyl-heptosyl-kdo2-lipidA -> dTDP + H+ + inner core oligosaccharide lipid A (E coli)  (cytosol)
   MetaNetX MNXR94267

14. glucosyltransferase I (LPS core synthesis) (GLCTR1), EC 2.4.1.-
   inner core oligosaccharide lipid A (E coli) + UDPglucose -> glucosyl-inner core oligosaccharide lipid A + H+ + UDP  (cytosol)
   MetaNetX MNXR94192

15. galactosyltransferase I (LPS core synthesis) (GALT1), EC 2.4.1.-
   glucosyl-inner core oligosaccharide lipid A + UDPglucose -> galactosyl-glucosyl-inner core oligosaccharide lipid A + H+ + UDP  (cytosol)
   MetaNetX MNXR69104

16. glucosyltransferase II (LPS core synthesis) (GLCTR2), EC 2.4.1.-
   galactosyl-glucosyl-inner core oligosaccharide lipid A + UDPglucose -> glucosyl-galactosyl-glucosyl-inner core oligosaccharide lipid A + H+ + UDP  (cytosol)
   MetaNetX MNXR69158

17. glucosyltransferase III (LPS core synthesis) (GLCTR3), EC 2.4.1.-
   glucosyl-galactosyl-glucosyl-inner core oligosaccharide lipid A + UDPglucose -> glucosyl-glucosyl-galactosyl-glucosyl-inner core oligosaccharide lipid A + H+ + UDP  (cytosol)
   MetaNetX MNXR69159

18. heptosyltransferase IV (LPS core synthesis) (HEPT4), EC 2.4.1.56
   ADP-L-glycero-D-manno-heptose + glucosyl-glucosyl-galactosyl-glucosyl-inner core oligosaccharide lipid A -> ADP + core oligosaccharide lipid A + H+  (cytosol)
   MetaNetX MNXR83109

19. 3-deoxy-D-manno-octulosonic acid transferase (MOAT), EC 2.4.99.12
   CMP-3-deoxy-D-manno-octulosonate + 2,3,23-Tetrakis(beta-hydroxymyristoyl)-D-glucosaminyl-1,6-beta-D-glucosamine 1,4-bisphosphate -> CMP + H+ + KDO-lipid IV(A)  (cytosol)
   MetaNetX MNXR3619

20. sedoheptulose 7-phosphate isomerase (reversible) (S7PIr), EC 5.3.1.-
   Sedoheptulose 7-phosphate <-> D-Glycero-D-manno-heptose 7-phosphate  (cytosol)
   MetaNetX MNXR19002

21. D-glycero-D-manno-heptose 7-phosphate kinase (GMHEPK), EC 2.7.1.167, 2.7.7.70
   ATP + D-Glycero-D-manno-heptose 7-phosphate -> ADP + D-Glycero-D-manno-heptose 1,7-bisphosphate + H+  (cytosol)
   MetaNetX MNXR58824

22. D-glycero-D-manno-heptose 1,7-bisphosphate phosphatase (GMHEPPA), EC 3.1.3.82, 3.1.3.83
   D-Glycero-D-manno-heptose 1,7-bisphosphate + H2O -> D-Glycero-D-manno-heptose 1-phosphate + phosphate  (cytosol)
   MetaNetX MNXR2786

23. D-glycero-D-manno-hepose 1-phosphate adenyltransferase (GMHEPAT), EC 2.7.1.167, 2.7.7.70
   ATP + D-Glycero-D-manno-heptose 1-phosphate + H+ -> ADP-D-glycero-D-manno-heptose + Diphosphate  (cytosol)
   MetaNetX MNXR74523

24. ADP-D-glycero-D-manno-heptose epimerase (AGMHE), EC 5.1.3.20
   ADP-D-glycero-D-manno-heptose -> ADP-L-glycero-D-manno-heptose  (cytosol)
   MetaNetX MNXR74422

25. dTDP-4-dehydrorhamnose reductase, reversible (TDPDRRr), EC 1.1.1.133
   dTDP-4-dehydro-6-deoxy-L-mannose(2-) + H+ + NADPH <-> dTDP-L-rhamnose + NADP+  (cytosol)
   MetaNetX MNXR69950

26. UDP-3-O-acetylglucosamine deacetylase (UHGADA), EC 3.5.1.108
   H2O + UDP-3-O-(3-hydroxytetradecanoyl)-N-acetylglucosamine -> Acetate + UDP-3-O-(3-hydroxytetradecanoyl)-D-glucosamine  (cytosol)
   Genes: ABNIH26_RS36930
   MetaNetX MNXR56025

27. UDP-3-O-(3-hydroxymyristoyl)glucosamine acyltransferase (U23GAAT), EC 2.3.1.191
   (R)-3-Hydroxytetradecanoyl-[acyl-carrier protein] + UDP-3-O-(3-hydroxytetradecanoyl)-D-glucosamine -> acyl carrier protein + H+ + UDP-2,3-bis(3-hydroxytetradecanoyl)glucosamine  (cytosol)
   Genes: ABNIH26_RS24495
   MetaNetX MNXR38093

28. Lipid A disaccaride synthase (LPADSS), EC 2.4.1.182
   2,3-Bis(3-hydroxytetradecanoyl)-beta-D-glucosaminyl 1-phosphate + UDP-2,3-bis(3-hydroxytetradecanoyl)glucosamine -> H+ + Lipid A Disaccharide + UDP  (cytosol)
   Genes: ABNIH26_RS26040
   MetaNetX MNXR55674

29. Tetraacyldisaccharide 4kinase (TDSK), EC 2.7.1.130
   ATP + Lipid A Disaccharide -> ADP + H+ + 2,3,23-Tetrakis(beta-hydroxymyristoyl)-D-glucosaminyl-1,6-beta-D-glucosamine 1,4-bisphosphate  (cytosol)
   Genes: ABNIH26_RS26500
   MetaNetX MNXR5010

30. UDP-sugar hydrolase (USHD), EC 3.6.1.45
   H2O + UDP-2,3-bis(3-hydroxytetradecanoyl)glucosamine -> 2 H+ + 2,3-Bis(3-hydroxytetradecanoyl)-beta-D-glucosaminyl 1-phosphate + UMP  (cytosol)
   Genes: ABNIH26_RS35415
   MetaNetX MNXR5314

Genes: ABNIH26_RS23315, ABNIH26_RS32780, ABNIH26_RS28200, ABNIH26_RS26495, ABNIH26_RS28290, ABNIH26_RS24880, ABNIH26_RS26040, ABNIH26_RS26500, ABNIH26_RS24495, ABNIH26_RS36930, ABNIH26_RS35415